Serinicoccus-marinus (paromita98/RECONSTRUCTION-OF-GENOME-SCALE-METABOLIC-MODEL): pyruvate fermentation to ethanol III
Organism: Serinicoccus marinus
22 reactions and 2 genes.

1. Ethanol:NAD+ oxidoreductase, EC 1.1.1.1
   NAD + Ethanol <=> H+ + NADH + Acetaldehyde  (cytosol)

2. acetaldehyde:NAD+ oxidoreductase (CoA-acetylating), EC 1.2.1.10
   NAD + CoA + Acetaldehyde <=> H+ + NADH + Acetyl-CoA  (cytosol)

3. pyruvate ferredoxin oxidoreductase, EC 1.2.7.1, 1.2.7.2
   H+ + CO2 + Acetyl-CoA + 2 Reducedferredoxin <=> Pyruvate + CoA + 2 Oxidizedferredoxin  (cytosol)

4. PDH2, EC 1.2.7.1, 1.2.7.2
   2 H+ + Pyruvate + CoA + FMN => CO2 + Acetyl-CoA + FMNH2  (cytosol)

5. 2-oxobutanoate:ferredoxin 2-oxidoreductase (CoA-propionylating), EC 1.2.7.1, 1.2.7.2
   CoA + 2-Oxobutyrate + 2 Oxidizedferredoxin => H+ + CO2 + Propionyl-CoA + 2 Reducedferredoxin  (cytosol)

6. Glycerol:NAD+ oxidoreductase, EC 1.1.1.21, 1.1.1.139
   NAD + Glycerol <=> H+ + NADH + D-Glyceraldehyde  (cytosol)
   Genes: NZ_CP043808_1_1669640_1670455 or NZ_CP043808_1_2818949_2818134

7. butanal:NAD+ oxidoreductase (CoA-acylating), EC 1.2.1.10
   NAD + CoA + Butanal <=> H+ + NADH + Butyryl-CoA  (cytosol)

8. Retinol:NAD+ oxidoreductase, EC 1.1.1.1
   NAD + Retinol <=> H+ + NADH + Retinal  (cytosol)

9. Propane-1,3-diol:NAD+ 1-oxidoreductase, EC 1.1.1.1
   H+ + NADH + Propanal <=> NAD + Optal  (cytosol)

10. Phenylethylalcohol:NAD+ oxidoreductase, EC 1.1.1.1
   NAD + 2-phenylethanol <=> H+ + NADH + alpha-Tolualdehyde  (cytosol)

11. 4-Hydroxyphenylethanol:NAD+ oxidoreductase, EC 1.1.1.1
   NAD + Tyrosol <=> H+ + NADH + 4-Hydroxyphenylacetaldehyde  (cytosol)

12. rxn03282, EC 1.1.1.1
   NAD + 5beta-Cholestane-3alpha,7alpha,26-triol <=> H+ + NADH + 3alpha,7alpha-Dihydroxy-5beta-cholestan-26-al  (cytosol)

13. 3,4-Dihydroxyphenylethyleneglycol:NAD+ oxidoreductase, EC 1.1.1.1
   NAD + 3,4-Dihydroxyphenylethyleneglycol <=> H+ + NADH + 3,4-Dihydroxymandelaldehyde  (cytosol)

14. 3-Methylbutanol:NAD(P) oxidoreductase, EC 1.1.1.1
   NAD + Isoamyl alcohol <=> H+ + NADH + 3-Methylbutanal  (cytosol)

15. 1-hydroxymethylnaphthalene:NAD+ oxidoreductase, EC 1.1.1.1
   NAD + 1-Naphthalenemethanol <=> H+ + NADH + 1-Naphthaldehyde  (cytosol)

16. (2-naphthyl)methanol:NAD+ oxidoreductase, EC 1.1.1.1
   NAD + (2-Naphthyl)methanol <=> H+ + NADH + 2-Naphthaldehyde  (cytosol)

17. Trichloroethanol:NAD+ oxidoreductase, EC 1.1.1.1
   H+ + NADH + Chloral hydrate => H2O + NAD + Trichloroethanol  (cytosol)

18. alcophosphamide:NAD+ oxidoreductase, EC 1.1.1.1
   H+ + NADH + Aldophosphamide <=> NAD + Alcophosphamide  (cytosol)

19. 2-phenyl-1,3-propanediol monocarbamate:NAD+ oxidoreductase, EC 1.1.1.1
   NAD + 2-Phenyl-1,3-propanediol monocarbamate <=> H+ + NADH + 3-Carbamoyl-2-phenylpropionaldehyde  (cytosol)

20. 4-hydroxy-5-phenyltetrahydro-1,3-oxazin-2-one:NAD+ oxidoreductase, EC 1.1.1.1
   NAD + 4-Hydroxy-5-phenyltetrahydro-1,3-oxazin-2-one <=> H+ + NADH + 5-Phenyl-1,3-oxazinane-2,4-dione  (cytosol)

21. trans-3-Chloro-2-propene-1-ol:NAD+ oxidoreductase, EC 1.1.1.1
   NAD + trans-3-Chloro-2-propene-1-ol <=> H+ + NADH + 3-Chloroallyl aldehyde  (cytosol)

22. cis-3-Chloro-2-propene-1-ol:NAD+ oxidoreductase, EC 1.1.1.1
   NAD + cis-3-Chloro-2-propene-1-ol <=> H+ + NADH + cis-3-Chloroallyl aldehyde  (cytosol)